# Biosynthesis of nucleotide sugars - Candidatus Methanospirare jalkutatii
KEGG pathway mjk01250
Organism: Candidatus Methanospirare jalkutatii (Prokaryotes > Archaea > Methanobacteriota > Methanospirare)
Projected from a reference pathway through KEGG orthologs, so not all of it need apply to this organism.
Only part of this genome's gene assignments is listed here.
Class: Pathway map

Reactions
- dTDP-6-deoxy-beta-L-talose <=> dTDP-L-rhamnose (R10279, EC 5.1.3.25). Catalysed by dTDP-L-rhamnose 4-epimerase: N2V74_03050.
